A KEGG organism pathway
Organism: Helicobacter pylori Sat464 (Prokaryotes > Bacteria > Campylobacterota > Helicobacter)
Derived from the reference map by orthology, which does not show that the pathway is active here.

[Reactions]
- O-1-Alk-1-enyl-2-acyl-sn-glycero-3-phosphoethanolamine => 1-(1-Alkenyl)-sn-glycero-3-phosphoethanolamine. O-1-Alk-1-enyl-2-acyl-sn-glycero-3-phosphoethanolamine + H2O <=> 1-(1-Alkenyl)-sn-glycero-3-phosphoethanolamine + Carboxylate (R07379, EC 3.1.1.4). Catalysed by phospholipase A1/A2: HPSAT_04265.
- 1-Radyl-2-acyl-sn-glycero-3-phosphocholine => 1-Organyl-2-lyso-sn-glycero-3-phosphocholine. 1-Radyl-2-acyl-sn-glycero-3-phosphocholine + H2O <=> 1-Organyl-2-lyso-sn-glycero-3-phosphocholine + Carboxylate (R07387, EC 3.1.1.4). Catalysed by phospholipase A1/A2: HPSAT_04265.

The pathway described above: Ether lipid metabolism - Helicobacter pylori Sat464
KEGG pathway hpt00565
Class: Metabolism > Lipid metabolism
